AGORA2 Streptococcus pneumoniae 2061617: Pentose and glucuronate interconversions
Organism: Streptococcus pneumoniae 2061617
6 reactions and 4 genes.

reaction | equation | compartment | EC | gene rule | PMID
ABTOXy: L-arabinitol:NADP oxidoreductase | L-arabinitol + NADP+ ⇌ L-arabinose + H+ + NADPH | cytosol | 1.1.1.21 | AMCSP02_RS09900 | -
ARAI: L-arabinose isomerase | L-arabinose ⇌ L-Ribulose | cytosol | 5.3.1.4 | - | -
DDGLK: 2-dehydro-3-deoxygluconokinase | 2-Dehydro-3-deoxy-D-gluconate + ATP → 2-Dehydro-3-deoxy-D-gluconate 6-phosphate + ADP + H+ | cytosol | 2.7.1.178, 2.7.1.45 | AMCSP02_RS05030 | -
RB5PE: L-ribulose-5-phosphate 3-epimerase | L-Ribulose 5-phosphate ⇌ L-Xylulose 5-phosphate | cytosol | 5.1.3.22, 5.-.-.- | 914130.3.1910_38.peg | -
RBP4E: L-ribulose-phosphate 4-epimerase | L-Ribulose 5-phosphate ⇌ D-xylulose 5-phosphate(2-) | cytosol | 5.1.3.4 | AMCSP02_RS03515 | -
XYLI1: xylose isomerase | aldehydo-D-xylose ⇌ D-xylulose | cytosol | 5.3.1.5 | - | -

Genes: AMCSP02_RS09900, AMCSP02_RS05030, 914130.3.1910_38.peg, AMCSP02_RS03515